A KEGG organism pathway
Organism: Lactococcus lactis subsp. lactis KLDS 4.0325 (Prokaryotes > Bacteria > Bacilli > Lactococcus) (part 1 of 5)
Genes are placed on KEGG's reference pathway by orthology. The organism may not use every step.

Reaction sequence 1:
Step 1: Acetyl-[acyl-carrier protein] + Malonyl-[acyl-carrier protein] <=> Acetoacetyl-[acp]. Acetyl-[acyl-carrier protein] + Malonyl-[acyl-carrier protein] <=> Acetoacetyl-[acp] + CO2 + Acyl-carrier protein (R04355, EC 2.3.1.179). Catalysed by 3-oxoacyl-[acyl-carrier-protein] synthase II: fabF (P620_04250), P620_06385.
Step 2: Acetoacetyl-[acp] <=> (3R)-3-Hydroxybutanoyl-[acyl-carrier protein]. (3R)-3-Hydroxybutanoyl-[acyl-carrier protein] + NADP+ <=> Acetoacetyl-[acp] + NADPH + H+ (R04533, EC 1.1.1.100). Catalysed by 3-oxoacyl-[acyl-carrier protein] reductase: fabG (P620_04245), P620_04345, P620_10100.
Step 3: (3R)-3-Hydroxybutanoyl-[acyl-carrier protein] <=> But-2-enoyl-[acyl-carrier protein]. (3R)-3-Hydroxybutanoyl-[acyl-carrier protein] <=> But-2-enoyl-[acyl-carrier protein] + H2O (R04428, EC 4.2.1.59). Catalysed by 3-hydroxyacyl-[acyl-carrier-protein] dehydratase: fabZ (P620_03240), fabZ (P620_04260).
Step 4: But-2-enoyl-[acyl-carrier protein] <=> Butyryl-[acp]. Butyryl-[acp] + NAD+ <=> But-2-enoyl-[acyl-carrier protein] + NADH + H+ (R04429, EC 1.3.1.9). Catalysed by enoyl-[acyl-carrier protein] reductase I: P620_03245; enoyl-[acyl-carrier protein] reductase II: P620_10105. Alternatively: Butyryl-[acp] + NADP+ <=> But-2-enoyl-[acyl-carrier protein] + NADPH + H+ (R04430, EC 1.3.1.10). Catalysed by enoyl-[acyl-carrier protein] reductase I: P620_03245.
Step 5: Butyryl-[acp] + Malonyl-[acyl-carrier protein] <=> 3-Oxohexanoyl-[acp]. Butyryl-[acp] + Malonyl-[acyl-carrier protein] <=> 3-Oxohexanoyl-[acp] + CO2 + Acyl-carrier protein (R04952, EC 2.3.1.179). Catalysed by 3-oxoacyl-[acyl-carrier-protein] synthase II: fabF, P620_06385.
Step 6: 3-Oxohexanoyl-[acp] <=> (3R)-3-Hydroxyhexanoyl-[acyl-carrier protein]. (3R)-3-Hydroxyhexanoyl-[acyl-carrier protein] + NADP+ <=> 3-Oxohexanoyl-[acp] + NADPH + H+ (R04953, EC 1.1.1.100). Catalysed by 3-oxoacyl-[acyl-carrier protein] reductase: fabG, P620_04345, P620_10100.
Step 7: (3R)-3-Hydroxyhexanoyl-[acyl-carrier protein] <=> trans-Hex-2-enoyl-[acp]. (3R)-3-Hydroxyhexanoyl-[acyl-carrier protein] <=> trans-Hex-2-enoyl-[acp] + H2O (R04954, EC 4.2.1.59). Catalysed by 3-hydroxyacyl-[acyl-carrier-protein] dehydratase: fabZ.
Step 8: trans-Hex-2-enoyl-[acp] <=> Hexanoyl-[acp]. Hexanoyl-[acp] + NAD+ <=> trans-Hex-2-enoyl-[acp] + NADH + H+ (R04955, EC 1.3.1.9). Catalysed by enoyl-[acyl-carrier protein] reductase I: P620_03245; enoyl-[acyl-carrier protein] reductase II: P620_10105. Alternatively: Hexanoyl-[acp] + NADP+ <=> trans-Hex-2-enoyl-[acp] + NADPH + H+ (R04956, EC 1.3.1.10). Catalysed by enoyl-[acyl-carrier protein] reductase I: P620_03245.
Step 9: Hexanoyl-[acp] + Malonyl-[acyl-carrier protein] <=> 3-Oxooctanoyl-[acp]. Hexanoyl-[acp] + Malonyl-[acyl-carrier protein] <=> 3-Oxooctanoyl-[acp] + CO2 + Acyl-carrier protein (R04957, EC 2.3.1.179). Catalysed by 3-oxoacyl-[acyl-carrier-protein] synthase II: fabF, P620_06385.
Step 10: 3-Oxooctanoyl-[acp] <=> (3R)-3-Hydroxyoctanoyl-[acyl-carrier protein]. (3R)-3-Hydroxyoctanoyl-[acyl-carrier protein] + NADP+ <=> 3-Oxooctanoyl-[acp] + NADPH + H+ (R04536, EC 1.1.1.100). Catalysed by 3-oxoacyl-[acyl-carrier protein] reductase: fabG, P620_04345, P620_10100.
Step 11: (3R)-3-Hydroxyoctanoyl-[acyl-carrier protein] <=> trans-Oct-2-enoyl-[acp]. (3R)-3-Hydroxyoctanoyl-[acyl-carrier protein] <=> trans-Oct-2-enoyl-[acp] + H2O (R04537, EC 4.2.1.59). Catalysed by 3-hydroxyacyl-[acyl-carrier-protein] dehydratase: fabZ.
Step 12: trans-Oct-2-enoyl-[acp] <=> Octanoyl-[acp]. Octanoyl-[acp] + NAD+ <=> trans-Oct-2-enoyl-[acp] + NADH + H+ (R04958, EC 1.3.1.9). Catalysed by enoyl-[acyl-carrier protein] reductase I: P620_03245; enoyl-[acyl-carrier protein] reductase II: P620_10105. Alternatively: Octanoyl-[acp] + NADP+ <=> trans-Oct-2-enoyl-[acp] + NADPH + H+ (R04959, EC 1.3.1.10). Catalysed by enoyl-[acyl-carrier protein] reductase I: P620_03245.
Step 13: Octanoyl-[acp] + Malonyl-[acyl-carrier protein] <=> 3-Oxodecanoyl-[acp]. Octanoyl-[acp] + Malonyl-[acyl-carrier protein] <=> 3-Oxodecanoyl-[acp] + CO2 + Acyl-carrier protein (R04960, EC 2.3.1.179). Catalysed by 3-oxoacyl-[acyl-carrier-protein] synthase II: fabF, P620_06385.
Step 14: 3-Oxodecanoyl-[acp] <=> (3R)-3-Hydroxydecanoyl-[acyl-carrier protein]. (3R)-3-Hydroxydecanoyl-[acyl-carrier protein] + NADP+ <=> 3-Oxodecanoyl-[acp] + NADPH (R04534, EC 1.1.1.100). Catalysed by 3-oxoacyl-[acyl-carrier protein] reductase: fabG, P620_04345, P620_10100.
Step 15: (3R)-3-Hydroxydecanoyl-[acyl-carrier protein] <=> trans-Dec-2-enoyl-[acp]. (3R)-3-Hydroxydecanoyl-[acyl-carrier protein] <=> trans-Dec-2-enoyl-[acp] + H2O (R04535, EC 4.2.1.59). Catalysed by 3-hydroxyacyl-[acyl-carrier-protein] dehydratase: fabZ.
Step 16: trans-Dec-2-enoyl-[acp] <=> Decanoyl-[acp]. Decanoyl-[acp] + NAD+ <=> trans-Dec-2-enoyl-[acp] + NADH + H+ (R04961, EC 1.3.1.9). Catalysed by enoyl-[acyl-carrier protein] reductase I: P620_03245; enoyl-[acyl-carrier protein] reductase II: P620_10105. Alternatively: Decanoyl-[acp] + NADP+ <=> trans-Dec-2-enoyl-[acp] + NADPH + H+ (R04962, EC 1.3.1.10). Catalysed by enoyl-[acyl-carrier protein] reductase I: P620_03245.
Step 17: Decanoyl-[acp] + Malonyl-[acyl-carrier protein] <=> 3-Oxododecanoyl-[acp]. Decanoyl-[acp] + Malonyl-[acyl-carrier protein] <=> 3-Oxododecanoyl-[acp] + CO2 + Acyl-carrier protein (R04963, EC 2.3.1.179). Catalysed by 3-oxoacyl-[acyl-carrier-protein] synthase II: fabF, P620_06385.
Step 18: 3-Oxododecanoyl-[acp] <=> (3R)-3-Hydroxydodecanoyl-[acyl-carrier protein]. (3R)-3-Hydroxydodecanoyl-[acyl-carrier protein] + NADP+ <=> 3-Oxododecanoyl-[acp] + NADPH + H+ (R04964, EC 1.1.1.100). Catalysed by 3-oxoacyl-[acyl-carrier protein] reductase: fabG, P620_04345, P620_10100.
Step 19: (3R)-3-Hydroxydodecanoyl-[acyl-carrier protein] <=> trans-Dodec-2-enoyl-[acp]. (3R)-3-Hydroxydodecanoyl-[acyl-carrier protein] <=> trans-Dodec-2-enoyl-[acp] + H2O (R04965, EC 4.2.1.59). Catalysed by 3-hydroxyacyl-[acyl-carrier-protein] dehydratase: fabZ.
Step 20: trans-Dodec-2-enoyl-[acp] <=> Dodecanoyl-[acyl-carrier protein]. Dodecanoyl-[acyl-carrier protein] + NAD+ <=> trans-Dodec-2-enoyl-[acp] + NADH + H+ (R04724, EC 1.3.1.9). Catalysed by enoyl-[acyl-carrier protein] reductase I: P620_03245; enoyl-[acyl-carrier protein] reductase II: P620_10105. Alternatively: Dodecanoyl-[acyl-carrier protein] + NADP+ <=> trans-Dodec-2-enoyl-[acp] + NADPH + H+ (R04725, EC 1.3.1.10). Catalysed by enoyl-[acyl-carrier protein] reductase I: P620_03245.
Step 21: Dodecanoyl-[acyl-carrier protein] + Malonyl-[acyl-carrier protein] <=> 3-Oxotetradecanoyl-[acp]. Dodecanoyl-[acyl-carrier protein] + Malonyl-[acyl-carrier protein] <=> 3-Oxotetradecanoyl-[acp] + CO2 + Acyl-carrier protein (R04726, EC 2.3.1.179). Catalysed by 3-oxoacyl-[acyl-carrier-protein] synthase II: fabF, P620_06385.
Step 22: 3-Oxotetradecanoyl-[acp] <=> (3R)-3-Hydroxytetradecanoyl-[acyl-carrier protein]. (3R)-3-Hydroxytetradecanoyl-[acyl-carrier protein] + NADP+ <=> 3-Oxotetradecanoyl-[acp] + NADPH + H+ (R04566, EC 1.1.1.100). Catalysed by 3-oxoacyl-[acyl-carrier protein] reductase: fabG, P620_04345, P620_10100.
Step 23: (3R)-3-Hydroxytetradecanoyl-[acyl-carrier protein] <=> trans-Tetradec-2-enoyl-[acp]. (3R)-3-Hydroxytetradecanoyl-[acyl-carrier protein] <=> trans-Tetradec-2-enoyl-[acp] + H2O (R04568, EC 4.2.1.59). Catalysed by 3-hydroxyacyl-[acyl-carrier-protein] dehydratase: fabZ.
Step 24: trans-Tetradec-2-enoyl-[acp] <=> Tetradecanoyl-[acp]. Tetradecanoyl-[acp] + NAD+ <=> trans-Tetradec-2-enoyl-[acp] + NADH + H+ (R04966, EC 1.3.1.9). Catalysed by enoyl-[acyl-carrier protein] reductase I: P620_03245; enoyl-[acyl-carrier protein] reductase II: P620_10105. Alternatively: Tetradecanoyl-[acp] + NADP+ <=> trans-Tetradec-2-enoyl-[acp] + NADPH + H+ (R04967, EC 1.3.1.10). Catalysed by enoyl-[acyl-carrier protein] reductase I: P620_03245.
Step 25: Tetradecanoyl-[acp] + Malonyl-[acyl-carrier protein] <=> 3-Oxohexadecanoyl-[acp]. Tetradecanoyl-[acp] + Malonyl-[acyl-carrier protein] <=> 3-Oxohexadecanoyl-[acp] + CO2 + Acyl-carrier protein (R04968, EC 2.3.1.179). Catalysed by 3-oxoacyl-[acyl-carrier-protein] synthase II: fabF, P620_06385.
Step 26: 3-Oxohexadecanoyl-[acp] <=> (3R)-3-Hydroxypalmitoyl-[acyl-carrier protein]. (3R)-3-Hydroxypalmitoyl-[acyl-carrier protein] + NADP+ <=> 3-Oxohexadecanoyl-[acp] + NADPH + H+ (R04543, EC 1.1.1.100). Catalysed by 3-oxoacyl-[acyl-carrier protein] reductase: fabG, P620_04345, P620_10100.
Step 27: (3R)-3-Hydroxypalmitoyl-[acyl-carrier protein] <=> trans-Hexadec-2-enoyl-[acp]. (3R)-3-Hydroxypalmitoyl-[acyl-carrier protein] <=> trans-Hexadec-2-enoyl-[acp] + H2O (R04544, EC 4.2.1.59). Catalysed by 3-hydroxyacyl-[acyl-carrier-protein] dehydratase: fabZ.
Step 28: trans-Hexadec-2-enoyl-[acp] <=> Hexadecanoyl-[acp]. Hexadecanoyl-[acp] + NAD+ <=> trans-Hexadec-2-enoyl-[acp] + NADH + H+ (R04969, EC 1.3.1.9). Catalysed by enoyl-[acyl-carrier protein] reductase I: P620_03245; enoyl-[acyl-carrier protein] reductase II: P620_10105. Alternatively: Hexadecanoyl-[acp] + NADP+ <=> trans-Hexadec-2-enoyl-[acp] + NADPH + H+ (R04970, EC 1.3.1.10). Catalysed by enoyl-[acyl-carrier protein] reductase I: P620_03245.

Reaction sequence 2 (genes listed for only part of it):
Step 1: GTP <=> Formamidopyrimidine nucleoside triphosphate. GTP + H2O <=> Formamidopyrimidine nucleoside triphosphate (R00428, EC 3.5.4.16). Catalysed by GTP cyclohydrolase IA: P620_06255.
Step 2: Formamidopyrimidine nucleoside triphosphate <=> 2,5-Diaminopyrimidine nucleoside triphosphate. Formamidopyrimidine nucleoside triphosphate + H2O <=> 2,5-Diaminopyrimidine nucleoside triphosphate + Formate (R05046, EC 3.5.4.16). Catalysed by GTP cyclohydrolase IA: P620_06255.
Step 3: 2,5-Diaminopyrimidine nucleoside triphosphate <=> 2,5-Diamino-6-(5'-triphosphoryl-3',4'-trihydroxy-2'-oxopentyl)-amino-4-oxopyrimidine (R05048, EC 3.5.4.16). Catalysed by GTP cyclohydrolase IA: P620_06255.
Step 4: 2,5-Diamino-6-(5'-triphosphoryl-3',4'-trihydroxy-2'-oxopentyl)-amino-4-oxopyrimidine <=> 7,8-Dihydroneopterin 3'-triphosphate. 7,8-Dihydroneopterin 3'-triphosphate + H2O <=> 2,5-Diamino-6-(5'-triphosphoryl-3',4'-trihydroxy-2'-oxopentyl)-amino-4-oxopyrimidine (R04639, EC 3.5.4.16). Catalysed by GTP cyclohydrolase IA: P620_06255.
Step 5: 7,8-Dihydroneopterin 3'-triphosphate <=> Dihydroneopterin phosphate. 7,8-Dihydroneopterin 3'-triphosphate + H2O <=> Dihydroneopterin phosphate + Diphosphate (R04638, EC 3.6.1.67). Catalysed by dihydroneopterin triphosphate pyrophosphohydrolase: P620_06265.
Step 6: Dihydroneopterin phosphate <=> 7,8-Dihydroneopterin. Reaction R04621. No gene is listed for this step.
Step 7: 7,8-Dihydroneopterin <=> 6-(Hydroxymethyl)-7,8-dihydropterin. 7,8-Dihydroneopterin <=> Glycolaldehyde + 6-(Hydroxymethyl)-7,8-dihydropterin (R03504, EC 4.1.2.25). Catalysed by 7,8-dihydroneopterin aldolase/epimerase/oxygenase: folB (P620_06250).
Step 8: 6-(Hydroxymethyl)-7,8-dihydropterin <=> 6-Hydroxymethyl-7,8-dihydropterin diphosphate. ATP + 6-(Hydroxymethyl)-7,8-dihydropterin <=> AMP + 6-Hydroxymethyl-7,8-dihydropterin diphosphate (R03503, EC 2.7.6.3). Catalysed by 2-amino-4-hydroxy-6-hydroxymethyldihydropteridine diphosphokinase: P620_06255.
Step 9: From the product of step 7: 6-(Hydroxymethyl)-7,8-dihydropterin <=> Dihydropteroate. 6-(Hydroxymethyl)-7,8-dihydropterin + 4-Aminobenzoate <=> Dihydropteroate + H2O (R03066, EC 2.5.1.15). Catalysed by dihydropteroate synthase: folP (P620_06260).
Step 10: From the product of step 8: 6-Hydroxymethyl-7,8-dihydropterin diphosphate <=> Dihydropteroate. 6-Hydroxymethyl-7,8-dihydropterin diphosphate + 4-Aminobenzoate <=> Diphosphate + Dihydropteroate (R03067, EC 2.5.1.15). Catalysed by dihydropteroate synthase: folP.
Step 11: Dihydropteroate <=> Dihydrofolate. ATP + Dihydropteroate + L-Glutamate <=> ADP + Orthophosphate + Dihydrofolate (R02237, EC 6.3.2.12, 6.3.2.17). Catalysed by dihydrofolate synthase / folylpolyglutamate synthase: P620_06270.
Step 12: Dihydrofolate <=> Tetrahydrofolate. Tetrahydrofolate + NAD+ <=> Dihydrofolate + NADH + H+ (R00936, EC 1.5.1.3). Catalysed by dihydrofolate reductase: P620_06230. Alternatively: Tetrahydrofolate + NADP+ <=> Dihydrofolate + NADPH + H+ (R00939, EC 1.5.1.3). Catalysed by dihydrofolate reductase: P620_06230.

Reaction sequence 3:
Step 1: Pyruvate <=> (S)-2-Acetolactate. (S)-2-Acetolactate + CO2 <=> 2 Pyruvate (R00226, EC 2.2.1.6). Catalysed by acetolactate synthase I/II/III large subunit: P620_06790, P620_06960; acetolactate synthase I/III small subunit: P620_06965.
Step 2: (S)-2-Acetolactate <=> 3-Hydroxy-3-methyl-2-oxobutanoic acid (R05071, EC 1.1.1.86). Catalysed by ketol-acid reductoisomerase: P620_06970.
Step 3: 3-Hydroxy-3-methyl-2-oxobutanoic acid => (R)-2,3-Dihydroxy-3-methylbutanoate. (R)-2,3-Dihydroxy-3-methylbutanoate + NADP+ <=> 3-Hydroxy-3-methyl-2-oxobutanoic acid + NADPH + H+ (R04440, EC 1.1.1.86). Catalysed by ketol-acid reductoisomerase: P620_06970.
- Alternative to steps 2-3: (S)-2-Acetolactate => (R)-2,3-Dihydroxy-3-methylbutanoate. (R)-2,3-Dihydroxy-3-methylbutanoate + NADP+ <=> (S)-2-Acetolactate + NADPH + H+ (R04439, EC 1.1.1.86). Catalysed by ketol-acid reductoisomerase: P620_06970.
Step 4: (R)-2,3-Dihydroxy-3-methylbutanoate <=> 3-Methyl-2-oxobutanoic acid. (R)-2,3-Dihydroxy-3-methylbutanoate <=> 3-Methyl-2-oxobutanoic acid + H2O (R04441, EC 4.2.1.9). Catalysed by dihydroxy-acid dehydratase: ilvD (P620_06955).
Step 5: 3-Methyl-2-oxobutanoic acid <=> L-Valine. L-Valine + 2-Oxoglutarate <=> 3-Methyl-2-oxobutanoic acid + L-Glutamate (R01214, EC 2.6.1.42). Catalysed by branched-chain amino acid aminotransferase: P620_07290.
Step 6: New starting compound: 2-Oxobutanoate <=> (S)-2-Aceto-2-hydroxybutanoate. Pyruvate + 2-Oxobutanoate <=> (S)-2-Aceto-2-hydroxybutanoate + CO2 (R08648, EC 2.2.1.6). Catalysed by acetolactate synthase I/II/III large subunit: P620_06790, P620_06960; acetolactate synthase I/III small subunit: P620_06965.
Step 7: (S)-2-Aceto-2-hydroxybutanoate <=> (R)-3-Hydroxy-3-methyl-2-oxopentanoate (R05069, EC 1.1.1.86). Catalysed by ketol-acid reductoisomerase: P620_06970.
Step 8: (R)-3-Hydroxy-3-methyl-2-oxopentanoate => (R)-2,3-Dihydroxy-3-methylpentanoate. (R)-2,3-Dihydroxy-3-methylpentanoate + NADP+ <=> (R)-3-Hydroxy-3-methyl-2-oxopentanoate + NADPH + H+ (R05068, EC 1.1.1.86). Catalysed by ketol-acid reductoisomerase: P620_06970.
Step 9: (R)-2,3-Dihydroxy-3-methylpentanoate <=> (S)-3-Methyl-2-oxopentanoic acid. (R)-2,3-Dihydroxy-3-methylpentanoate <=> (S)-3-Methyl-2-oxopentanoic acid + H2O (R05070, EC 4.2.1.9). Catalysed by dihydroxy-acid dehydratase: ilvD.
Step 10: (S)-3-Methyl-2-oxopentanoic acid <=> L-Isoleucine. L-Isoleucine + 2-Oxoglutarate <=> (S)-3-Methyl-2-oxopentanoic acid + L-Glutamate (R02199, EC 2.6.1.42). Catalysed by branched-chain amino acid aminotransferase: P620_07290.

Reaction sequence 4:
Step 1: 5-Phospho-alpha-D-ribose 1-diphosphate + L-Glutamine <=> 5-Phosphoribosylamine. 5-Phosphoribosylamine + Diphosphate + L-Glutamate <=> L-Glutamine + 5-Phospho-alpha-D-ribose 1-diphosphate + H2O (R01072, EC 2.4.2.14). Catalysed by amidophosphoribosyltransferase: P620_08360.
Step 2: 5-Phosphoribosylamine <=> 5'-Phosphoribosylglycinamide. ATP + 5-Phosphoribosylamine + Glycine <=> ADP + Orthophosphate + 5'-Phosphoribosylglycinamide (R04144, EC 6.3.4.13). Catalysed by phosphoribosylamine---glycine ligase: P620_08280.
Step 3: 5'-Phosphoribosylglycinamide <=> 5'-Phosphoribosyl-N-formylglycinamide. 10-Formyltetrahydrofolate + 5'-Phosphoribosylglycinamide <=> Tetrahydrofolate + 5'-Phosphoribosyl-N-formylglycinamide (R04325, EC 2.1.2.2). Catalysed by phosphoribosylglycinamide formyltransferase 1: P620_08325.
Step 4: 5'-Phosphoribosyl-N-formylglycinamide <=> 2-(Formamido)-N1-(5'-phosphoribosyl)acetamidine. ATP + 5'-Phosphoribosyl-N-formylglycinamide + L-Glutamine + H2O <=> ADP + Orthophosphate + 2-(Formamido)-N1-(5'-phosphoribosyl)acetamidine + L-Glutamate (R04463, EC 6.3.5.3). Catalysed by phosphoribosylformylglycinamidine synthase subunit PurS: P620_08380; phosphoribosylformylglycinamidine synthase subunit PurQ / glutaminase: P620_08375; phosphoribosylformylglycinamidine synthase subunit PurL: P620_08370.
Step 5: 2-(Formamido)-N1-(5'-phosphoribosyl)acetamidine <=> Aminoimidazole ribotide. ATP + 2-(Formamido)-N1-(5'-phosphoribosyl)acetamidine <=> ADP + Orthophosphate + Aminoimidazole ribotide (R04208, EC 6.3.3.1). Catalysed by phosphoribosylformylglycinamidine cyclo-ligase: P620_08330.
Step 6: Aminoimidazole ribotide <=> 5-Carboxyamino-1-(5-phospho-D-ribosyl)imidazole. ATP + Aminoimidazole ribotide + HCO3- <=> ADP + Orthophosphate + 5-Carboxyamino-1-(5-phospho-D-ribosyl)imidazole (R07404, EC 6.3.4.18). Catalysed by 5-(carboxyamino)imidazole ribonucleotide synthase: P620_08270.
Step 7: 5-Carboxyamino-1-(5-phospho-D-ribosyl)imidazole <=> 1-(5-Phospho-D-ribosyl)-5-amino-4-imidazolecarboxylate (R07405, EC 5.4.99.18). Catalysed by 5-(carboxyamino)imidazole ribonucleotide mutase: purE (P620_08275).
Step 8: 1-(5-Phospho-D-ribosyl)-5-amino-4-imidazolecarboxylate <=> 1-(5'-Phosphoribosyl)-5-amino-4-(N-succinocarboxamide)-imidazole. ATP + 1-(5-Phospho-D-ribosyl)-5-amino-4-imidazolecarboxylate + L-Aspartate <=> ADP + Orthophosphate + 1-(5'-Phosphoribosyl)-5-amino-4-(N-succinocarboxamide)-imidazole (R04591, EC 6.3.2.6). Catalysed by phosphoribosylaminoimidazole-succinocarboxamide synthase: P620_08385.
Step 9: 1-(5'-Phosphoribosyl)-5-amino-4-(N-succinocarboxamide)-imidazole <=> 1-(5'-Phosphoribosyl)-5-amino-4-imidazolecarboxamide. 1-(5'-Phosphoribosyl)-5-amino-4-(N-succinocarboxamide)-imidazole <=> Fumarate + 1-(5'-Phosphoribosyl)-5-amino-4-imidazolecarboxamide (R04559, EC 4.3.2.2). Catalysed by adenylosuccinate lyase: P620_09235.
Step 10: 1-(5'-Phosphoribosyl)-5-amino-4-imidazolecarboxamide <=> 1-(5'-Phosphoribosyl)-5-formamido-4-imidazolecarboxamide. 10-Formyltetrahydrofolate + 1-(5'-Phosphoribosyl)-5-amino-4-imidazolecarboxamide <=> Tetrahydrofolate + 1-(5'-Phosphoribosyl)-5-formamido-4-imidazolecarboxamide (R04560, EC 2.1.2.3). Catalysed by phosphoribosylaminoimidazolecarboxamide formyltransferase / IMP cyclohydrolase: P620_08300.
Step 11: 1-(5'-Phosphoribosyl)-5-formamido-4-imidazolecarboxamide <=> IMP. IMP + H2O <=> 1-(5'-Phosphoribosyl)-5-formamido-4-imidazolecarboxamide (R01127, EC 3.5.4.10). Catalysed by phosphoribosylaminoimidazolecarboxamide formyltransferase / IMP cyclohydrolase: P620_08300.

Reaction sequence 5:
Step 1: 5-Phospho-alpha-D-ribose 1-diphosphate <=> 1-(5-Phospho-D-ribosyl)-ATP. 1-(5-Phospho-D-ribosyl)-ATP + Diphosphate <=> ATP + 5-Phospho-alpha-D-ribose 1-diphosphate (R01071, EC 2.4.2.17). Catalysed by ATP phosphoribosyltransferase: P620_06865; ATP phosphoribosyltransferase regulatory subunit: P620_06860.
Step 2: 1-(5-Phospho-D-ribosyl)-ATP <=> Phosphoribosyl-AMP. 1-(5-Phospho-D-ribosyl)-ATP + H2O <=> Phosphoribosyl-AMP + Diphosphate (R04035, EC 3.6.1.31). Catalysed by phosphoribosyl-AMP cyclohydrolase / phosphoribosyl-ATP pyrophosphohydrolase: P620_06905.
Step 3: Phosphoribosyl-AMP <=> 5-(5-Phospho-D-ribosylaminoformimino)-1-(5-phosphoribosyl)-imidazole-4-carboxamide. Phosphoribosyl-AMP + H2O <=> 5-(5-Phospho-D-ribosylaminoformimino)-1-(5-phosphoribosyl)-imidazole-4-carboxamide (R04037, EC 3.5.4.19). Catalysed by phosphoribosyl-AMP cyclohydrolase / phosphoribosyl-ATP pyrophosphohydrolase: P620_06905.
Step 4: 5-(5-Phospho-D-ribosylaminoformimino)-1-(5-phosphoribosyl)-imidazole-4-carboxamide <=> N-(5'-Phospho-D-1'-ribulosylformimino)-5-amino-1-(5''-phospho-D-ribosyl)-4-imidazolecarboxamide (R04640, EC 5.3.1.16). Catalysed by phosphoribosylformimino-5-aminoimidazole carboxamide ribotide isomerase: hisA (P620_06895).
Step 5: N-(5'-Phospho-D-1'-ribulosylformimino)-5-amino-1-(5''-phospho-D-ribosyl)-4-imidazolecarboxamide <=> D-erythro-1-(Imidazol-4-yl)glycerol 3-phosphate. N-(5'-Phospho-D-1'-ribulosylformimino)-5-amino-1-(5''-phospho-D-ribosyl)-4-imidazolecarboxamide + L-Glutamine <=> D-erythro-1-(Imidazol-4-yl)glycerol 3-phosphate + 1-(5'-Phosphoribosyl)-5-amino-4-imidazolecarboxamide + L-Glutamate (R04558, EC 4.3.2.10). Catalysed by imidazole glycerol-phosphate synthase subunit HisF: P620_06900; imidazole glycerol-phosphate synthase subunit HisH: hisH (P620_06890).
Step 6: D-erythro-1-(Imidazol-4-yl)glycerol 3-phosphate <=> 3-(Imidazol-4-yl)-2-oxopropyl phosphate. D-erythro-1-(Imidazol-4-yl)glycerol 3-phosphate <=> 3-(Imidazol-4-yl)-2-oxopropyl phosphate + H2O (R03457, EC 4.2.1.19). Catalysed by imidazoleglycerol-phosphate dehydratase: P620_06880.
Step 7: 3-(Imidazol-4-yl)-2-oxopropyl phosphate <=> L-Histidinol phosphate. L-Histidinol phosphate + 2-Oxoglutarate <=> 3-(Imidazol-4-yl)-2-oxopropyl phosphate + L-Glutamate (R03243, EC 2.6.1.9). Catalysed by histidinol-phosphate aminotransferase: P620_06855.
Step 8: L-Histidinol phosphate <=> L-Histidinol. L-Histidinol phosphate + H2O <=> L-Histidinol + Orthophosphate (R03013, EC 3.1.3.15). Catalysed by histidinol-phosphatase (PHP family): P620_06910.
Step 9: L-Histidinol <=> L-Histidinal. L-Histidinol + NAD+ <=> L-Histidinal + NADH + H+ (R03012, EC 1.1.1.23). Catalysed by histidinol dehydrogenase: hisD (P620_06870).
Step 10: L-Histidinal <=> L-Histidine. L-Histidinal + H2O + NAD+ <=> L-Histidine + NADH + H+ (R01163, EC 1.1.1.23). Catalysed by histidinol dehydrogenase: hisD.

Reaction sequence 6:
Step 1: alpha-D-Glucose <=> alpha-D-Glucose 6-phosphate. ATP + alpha-D-Glucose <=> ADP + alpha-D-Glucose 6-phosphate (R01786, EC 2.7.1.2). Catalysed by glucokinase: P620_11780.
Step 2: alpha-D-Glucose 6-phosphate <=> D-Fructose 6-phosphate (R13199, EC 5.3.1.9). Catalysed by glucose-6-phosphate isomerase: P620_12735.
Step 3: D-Fructose 6-phosphate <=> D-Fructose 1,6-bisphosphate. ATP + D-Fructose 6-phosphate <=> ADP + D-Fructose 1,6-bisphosphate (R00756, EC 2.7.1.11). Catalysed by 6-phosphofructokinase 1: pfkA (P620_07640).
Step 4: D-Fructose 1,6-bisphosphate <=> Glycerone phosphate + D-Glyceraldehyde 3-phosphate (R01068, EC 4.1.2.13). Catalysed by fructose-bisphosphate aldolase, class II: fba (P620_11090).
Step 5: Glycerone phosphate <=> D-Glyceraldehyde 3-phosphate. D-Glyceraldehyde 3-phosphate <=> Glycerone phosphate (R01015, EC 5.3.1.1). Catalysed by triosephosphate isomerase (TIM): P620_06150.
Step 6: D-Glyceraldehyde 3-phosphate <=> 3-Phospho-D-glyceroyl phosphate. D-Glyceraldehyde 3-phosphate + Orthophosphate + NAD+ <=> 3-Phospho-D-glyceroyl phosphate + NADH + H+ (R01061, EC 1.2.1.12). Catalysed by glyceraldehyde 3-phosphate dehydrogenase (phosphorylating): gap (P620_03210), gap (P620_13400).
Step 7: 3-Phospho-D-glyceroyl phosphate <=> 3-Phospho-D-glycerate. ATP + 3-Phospho-D-glycerate <=> ADP + 3-Phospho-D-glyceroyl phosphate (R01512, EC 2.7.2.3). Catalysed by phosphoglycerate kinase: pgk (P620_01540).
Step 8: 3-Phospho-D-glycerate <=> 2-Phospho-D-glycerate. 2-Phospho-D-glycerate <=> 3-Phospho-D-glycerate (R01518, EC 5.4.2.11). Catalysed by 2,3-bisphosphoglycerate-dependent phosphoglycerate mutase: P620_02125, P620_09630.
Step 9: 2-Phospho-D-glycerate <=> Phosphoenolpyruvate. 2-Phospho-D-glycerate <=> Phosphoenolpyruvate + H2O (R00658, EC 4.2.1.11). Catalysed by enolase 1/2/3: P620_01705, P620_03630.
Step 10: Phosphoenolpyruvate <=> Pyruvate. ATP + Pyruvate <=> ADP + Phosphoenolpyruvate (R00200, EC 2.7.1.40). Catalysed by pyruvate kinase: pyk (P620_07635).

Reaction sequence 7:
Step 1: GTP <=> 2,5-Diamino-6-(5-phospho-D-ribosylamino)pyrimidin-4(3H)-one. GTP + 4 H2O <=> Formate + 2,5-Diamino-6-(5-phospho-D-ribosylamino)pyrimidin-4(3H)-one + 2 Orthophosphate (R00425, EC 3.5.4.25). Catalysed by 3,4-dihydroxy 2-butanone 4-phosphate synthase / GTP cyclohydrolase II: P620_05690.
Step 2: 2,5-Diamino-6-(5-phospho-D-ribosylamino)pyrimidin-4(3H)-one <=> 5-Amino-6-(5'-phosphoribosylamino)uracil. 2,5-Diamino-6-(5-phospho-D-ribosylamino)pyrimidin-4(3H)-one + H2O <=> 5-Amino-6-(5'-phosphoribosylamino)uracil + Ammonia (R03459, EC 3.5.4.26). Catalysed by diaminohydroxyphosphoribosylaminopyrimidine deaminase / 5-amino-6-(5-phosphoribosylamino)uracil reductase: ribD (P620_05680).
Step 3: 5-Amino-6-(5'-phosphoribosylamino)uracil <=> 5-Amino-6-(5'-phospho-D-ribitylamino)uracil. 5-Amino-6-(5'-phospho-D-ribitylamino)uracil + NADP+ <=> 5-Amino-6-(5'-phosphoribosylamino)uracil + NADPH + H+ (R03458, EC 1.1.1.193). Catalysed by diaminohydroxyphosphoribosylaminopyrimidine deaminase / 5-amino-6-(5-phosphoribosylamino)uracil reductase: ribD.
Step 4: 5-Amino-6-(5'-phospho-D-ribitylamino)uracil <=> 5-Amino-6-(1-D-ribitylamino)uracil. 5-Amino-6-(5'-phospho-D-ribitylamino)uracil + H2O <=> 5-Amino-6-(1-D-ribitylamino)uracil + Orthophosphate (R07280, EC 3.1.3.104). Catalysed by 5-amino-6-(5-phospho-D-ribitylamino)uracil phosphatase: P620_09720.
Step 5: New starting compound: D-Ribulose 5-phosphate <=> L-3,4-Dihydroxybutan-2-one 4-phosphate. D-Ribulose 5-phosphate <=> L-3,4-Dihydroxybutan-2-one 4-phosphate + Formate (R07281, EC 4.1.99.12). Catalysed by 3,4-dihydroxy 2-butanone 4-phosphate synthase / GTP cyclohydrolase II: P620_05690.
Step 6: 5-Amino-6-(1-D-ribitylamino)uracil + L-3,4-Dihydroxybutan-2-one 4-phosphate <=> 6,7-Dimethyl-8-(D-ribityl)lumazine. 5-Amino-6-(1-D-ribitylamino)uracil + L-3,4-Dihydroxybutan-2-one 4-phosphate <=> 6,7-Dimethyl-8-(D-ribityl)lumazine + 2 H2O + Orthophosphate (R04457, EC 2.5.1.78). Catalysed by 6,7-dimethyl-8-ribityllumazine synthase: P620_05695.
Step 7: 6,7-Dimethyl-8-(D-ribityl)lumazine <=> Riboflavin. 2 6,7-Dimethyl-8-(D-ribityl)lumazine <=> Riboflavin + 5-Amino-6-(1-D-ribitylamino)uracil (R00066, EC 2.5.1.9). Catalysed by riboflavin synthase: P620_05685.
Step 8: Riboflavin <=> FMN. ATP + Riboflavin <=> ADP + FMN (R00549, EC 2.7.1.26). Catalysed by riboflavin kinase / FMN adenylyltransferase: P620_06115.
Step 9: FMN <=> FAD. ATP + FMN <=> Diphosphate + FAD (R00161, EC 2.7.7.2). Catalysed by riboflavin kinase / FMN adenylyltransferase: P620_06115.

Reaction sequence 8:
Step 1: Chorismate <=> Isochorismate (R01717, EC 5.4.4.2). Catalysed by menaquinone-specific isochorismate synthase: P620_04030.
Step 2: Isochorismate <=> 2-Succinyl-5-enolpyruvyl-6-hydroxy-3-cyclohexene-1-carboxylate. Isochorismate + 2-Oxoglutarate <=> 2-Succinyl-5-enolpyruvyl-6-hydroxy-3-cyclohexene-1-carboxylate + CO2 (R08165, EC 2.2.1.9). Catalysed by 2-succinyl-5-enolpyruvyl-6-hydroxy-3-cyclohexene-1-carboxylate synthase: P620_04025.
Step 3: 2-Succinyl-5-enolpyruvyl-6-hydroxy-3-cyclohexene-1-carboxylate <=> (1R,6R)-6-Hydroxy-2-succinylcyclohexa-2,4-diene-1-carboxylate. 2-Succinyl-5-enolpyruvyl-6-hydroxy-3-cyclohexene-1-carboxylate <=> (1R,6R)-6-Hydroxy-2-succinylcyclohexa-2,4-diene-1-carboxylate + Pyruvate (R08166, EC 4.2.99.20). Catalysed by 2-succinyl-6-hydroxy-2,4-cyclohexadiene-1-carboxylate synthase: menH (P620_04020).
Step 4: (1R,6R)-6-Hydroxy-2-succinylcyclohexa-2,4-diene-1-carboxylate <=> 2-Succinylbenzoate. 2-Succinylbenzoate + H2O <=> (1R,6R)-6-Hydroxy-2-succinylcyclohexa-2,4-diene-1-carboxylate (R04031, EC 4.2.1.113). Catalysed by o-succinylbenzoate synthase: menC (P620_04005).
Step 5: 2-Succinylbenzoate <=> 2-Succinylbenzoyl-CoA. ATP + 2-Succinylbenzoate + CoA <=> AMP + Diphosphate + 2-Succinylbenzoyl-CoA (R04030, EC 6.2.1.26). Catalysed by o-succinylbenzoate---CoA ligase: menE (P620_04010).
Step 6: 2-Succinylbenzoyl-CoA <=> 1,4-Dihydroxy-2-naphthoyl-CoA. 2-Succinylbenzoyl-CoA <=> 1,4-Dihydroxy-2-naphthoyl-CoA + H2O (R07263, EC 4.1.3.36). Catalysed by naphthoate synthase: P620_04015.
Step 7: 1,4-Dihydroxy-2-naphthoyl-CoA <=> 1,4-Dihydroxy-2-naphthoate. 1,4-Dihydroxy-2-naphthoyl-CoA + H2O <=> 1,4-Dihydroxy-2-naphthoate + CoA (R07262, EC 3.1.2.28). Catalysed by 1,4-dihydroxy-2-naphthoyl-CoA hydrolase: P620_04000.
Step 8: 1,4-Dihydroxy-2-naphthoate + all-trans-Polyprenyl diphosphate <=> Demethylmenaquinol. all-trans-Polyprenyl diphosphate + 1,4-Dihydroxy-2-naphthoate <=> Demethylmenaquinol + Diphosphate + CO2 (R10757, EC 2.5.1.74). Catalysed by 1,4-dihydroxy-2-naphthoate polyprenyltransferase: P620_01240.
Step 9: Demethylmenaquinol <=> Menaquinol. Demethylmenaquinol + S-Adenosyl-L-methionine <=> Menaquinol + S-Adenosyl-L-homocysteine (R09736, EC 2.1.1.163). Catalysed by demethylmenaquinone methyltransferase / 2-methoxy-6-polyprenyl-1,4-benzoquinol methylase: P620_09400.

Reaction sequence 9:
Step 1: L-Aspartate <=> 4-Phospho-L-aspartate. ATP + L-Aspartate <=> ADP + 4-Phospho-L-aspartate (R00480, EC 2.7.2.4). Catalysed by aspartate kinase: P620_04070.
Step 2: 4-Phospho-L-aspartate <=> L-Aspartate 4-semialdehyde. L-Aspartate 4-semialdehyde + Orthophosphate + NADP+ <=> 4-Phospho-L-aspartate + NADPH + H+ (R02291, EC 1.2.1.11). Catalysed by aspartate-semialdehyde dehydrogenase: P620_09135.

This pathway is Metabolic pathways - Lactococcus lactis subsp. lactis KLDS 4.0325.
KEGG pathway lld01100
Class: Pathway map
